Retinol metabolism in Shewanella baltica (strain OS195)
Subsystem of Path2Models BMID000000140856, a genome-scale metabolic model of Shewanella baltica (strain OS195). It holds 3 reactions and 3 genes.
The model assigns no subsystems; reactions are grouped by the KEGG pathway of their KEGG reaction, so a group may be only a fragment of its pathway. Arrows are two-way because the pipeline did not curate directions.

1. retinol:NAD+ oxidoreductase (MNXR4592_i), EC 1.1.1.1, 1.1.1.105
   H(+) + NADH(2-) + retinal <-> all-trans-retinol + NAD(+)  (intracellular)
   Genes: Sbal195_2526

2. retinol: NADP+ oxidoreductase (MNXR4593_i), EC 1.1.1.-, 1.1.1.105, 1.1.1.300
   H(+) + retinal + NADPH <-> all-trans-retinol + NADP(+)  (intracellular)
   Genes: Sbal195_2526

3. retinyl-palmitate palmitohydrolase (MNXR6164_i), EC 3.1.1.-, 3.1.1.1, 3.1.1.13, 3.1.1.21, 3.1.1.3, 3.1.1.64
   H2O + all-trans-retinyl palmitate <-> H(+) + palmitate + all-trans-retinol  (intracellular)
   Genes: MetaCyc_GH6B_2783_MONOMER or MetaCyc_GH6B_4471_MONOMER

Genes: Sbal195_2526, MetaCyc_GH6B_2783_MONOMER, MetaCyc_GH6B_4471_MONOMER